One subsystem of m9-EX_sbt__D_e10.0-EX_arg__L_e10.0Context_Model (extrevaro/e-merlin), a genome-scale metabolic model of Escherichia coli str. K-12 substr. MG1655: 270 reactions and 7 genes (part 1 of 2).
The model file names no subsystems; reactions are grouped by the subsystem or pathway that their identifiers have in BiGG, VMH, KEGG or MetaCyc, so a group may be only a fragment of its pathway.

1. (R)-Propane-1,2-diol transport via diffusion (extracellular to periplasm)
   (R)-Propane-1,2-diol [extracellular space] <-> (R)-Propane-1,2-diol [periplasm]
   Genes: phoE [b0241] or ompF [b0929] or ompN [b1377] or ompC [b2215]

2. (S)-Propane-1,2-diol transport via diffusion (extracellular to periplasm)
   (S)-Propane-1,2-diol [extracellular space] <-> (S)-Propane-1,2-diol [periplasm]
   Genes: phoE [b0241] or ompF [b0929] or ompN [b1377] or ompC [b2215]

3. 23cAMP transport via diffusion (extracellular to periplasm)
   2',3'-Cyclic AMP [extracellular space] <-> 2',3'-Cyclic AMP [periplasm]
   Genes: phoE [b0241] or ompF [b0929] or ompN [b1377] or ompC [b2215]

4. 23cCMP transport via diffusion (extracellular to periplasm)
   2',3'-Cyclic CMP [extracellular space] <-> 2',3'-Cyclic CMP [periplasm]
   Genes: phoE [b0241] or ompF [b0929] or ompN [b1377] or ompC [b2215]

5. 23cGMP transport via diffusion (extracellular to periplasm)
   2',3'-Cyclic GMP [extracellular space] <-> 2',3'-Cyclic GMP [periplasm]
   Genes: phoE [b0241] or ompF [b0929] or ompN [b1377] or ompC [b2215]

6. 23cUMP transport via diffusion (extracellular to periplasm)
   2',3'-Cyclic UMP [extracellular space] <-> 2',3'-Cyclic UMP [periplasm]
   Genes: phoE [b0241] or ompF [b0929] or ompN [b1377] or ompC [b2215]

7. 2,3-diaminopropionate transport via diffusion
   2,3-diaminopropionate [extracellular space] <-> 2,3-diaminopropionate [periplasm]
   Genes: phoE [b0241] or ompF [b0929] or ompN [b1377] or ompC [b2215]

8. Meso-2,6-Diaminoheptanedioate transport via diffusion (extracellular to periplasm)
   Meso-2,6-Diaminoheptanedioate [extracellular space] <-> Meso-2,6-Diaminoheptanedioate [periplasm]
   Genes: phoE [b0241] or ompF [b0929] or ompN [b1377] or ompC [b2215]

9. Dihydroxyphenylacetaldehyde transport via diffusion (extracellular to periplasm)
   3,4-Dihydroxyphenylacetaldehyde [extracellular space] <-> 3,4-Dihydroxyphenylacetaldehyde [periplasm]
   Genes: phoE [b0241] or ompF [b0929] or ompN [b1377] or ompC [b2215]

10. 3AMP transport via diffusion (extracellular to periplasm)
   3 AMP C10H12N5O7P [extracellular space] <-> 3 AMP C10H12N5O7P [periplasm]
   Genes: phoE [b0241] or ompF [b0929] or ompN [b1377] or ompC [b2215]

11. 3CMP transport via diffusion (extracellular to periplasm)
   3 CMP C9H12N3O8P [extracellular space] <-> 3 CMP C9H12N3O8P [periplasm]
   Genes: phoE [b0241] or ompF [b0929] or ompN [b1377] or ompC [b2215]

12. 3GMP transport via diffusion (extracellular to periplasm)
   Guanosine 3 phosphate C10H12N5O8P [extracellular space] <-> Guanosine 3 phosphate C10H12N5O8P [periplasm]
   Genes: phoE [b0241] or ompF [b0929] or ompN [b1377] or ompC [b2215]

13. 5-Methylthio-D-ribose transport via proton diffusion (extracellular to periplasm)
   5-Methylthio-D-ribose [extracellular space] <-> 5-Methylthio-D-ribose [periplasm]
   Genes: phoE [b0241] or ompF [b0929] or ompN [b1377] or ompC [b2215]

14. 4-aminobutyrate transport via diffusion (extracellular to periplasm)
   4-Aminobutanoate [extracellular space] <-> 4-Aminobutanoate [periplasm]
   Genes: phoE [b0241] or ompF [b0929] or ompN [b1377] or ompC [b2215]

15. 3-hydroxypropionate transport via diffusion (extracellular to periplasm)
   3-Hydroxypropanoate [extracellular space] <-> 3-Hydroxypropanoate [periplasm]
   Genes: phoE [b0241] or ompF [b0929] or ompN [b1377] or ompC [b2215]

16. Acetoacetate transport via diffusion (extracellular to periplasm)
   Acetoacetate [extracellular space] <-> Acetoacetate [periplasm]
   Genes: phoE [b0241] or ompF [b0929] or ompN [b1377] or ompC [b2215]

17. Acetaldehyde transport via diffusion (extracellular to periplasm)
   Acetaldehyde [extracellular space] <-> Acetaldehyde [periplasm]
   Genes: phoE [b0241] or ompF [b0929] or ompN [b1377] or ompC [b2215]

18. N-acetyl-D-galactosamine 1-phosphate transport via diffusion (extracellular to periplasm)
   N-Acetyl-D-galactosamine 1-phosphate [extracellular space] <-> N-Acetyl-D-galactosamine 1-phosphate [periplasm]
   Genes: phoE [b0241] or ompF [b0929] or ompN [b1377] or ompC [b2215]

19. N-acetyl-D-galactosamine transport via diffusion (extracellular to periplasm)
   N-Acetyl-D-galactosamine [extracellular space] <-> N-Acetyl-D-galactosamine [periplasm]
   Genes: phoE [b0241] or ompF [b0929] or ompN [b1377] or ompC [b2215]

20. N-acetyl-D-glucosamine 1-phosphate transport via diffusion (extracellular to periplasm)
   N-Acetyl-D-glucosamine 1-phosphate [extracellular space] <-> N-Acetyl-D-glucosamine 1-phosphate [periplasm]
   Genes: phoE [b0241] or ompF [b0929] or ompN [b1377] or ompC [b2215]

21. N-Acetyl-D-glucosamine transport via diffusion (extracellular to periplasm)
   N-Acetyl-D-glucosamine [extracellular space] <-> N-Acetyl-D-glucosamine [periplasm]
   Genes: phoE [b0241] or ompF [b0929] or ompN [b1377] or ompC [b2215]

22. N-acetyl-D-mannosamine transport via diffusion (extracellular to periplasm)
   N-Acetyl-D-mannosamine [extracellular space] <-> N-Acetyl-D-mannosamine [periplasm]
   Genes: phoE [b0241] or ompF [b0929] or ompN [b1377] or ompC [b2215]

23. N-acetylmuramate transport via diffusion (extracellular to periplasm)
   N-Acetylmuramate [extracellular space] -> N-Acetylmuramate [periplasm]
   Genes: phoE [b0241] or ompF [b0929] or ompN [b1377] or ompC [b2215]

24. LalaDgluMdap (tripeptide) transport via diffusion (extracellular to periplasm)
   L-alanine-D-glutamate-meso-2,6-diaminoheptanedioate [extracellular space] <-> L-alanine-D-glutamate-meso-2,6-diaminoheptanedioate [periplasm]
   Genes: phoE [b0241] or ompF [b0929] or ompN [b1377] or ompC [b2215]

25. 3UMP transport via diffusion (extracellular to periplasm)
   3 UMP C9H11N2O9P [extracellular space] <-> 3 UMP C9H11N2O9P [periplasm]
   Genes: phoE [b0241] or ompF [b0929] or ompN [b1377] or ompC [b2215]

26. 4-hydroxyphenylacetaldehyde transport via diffusion (extracellular to periplasm)
   4-Hydroxyphenylacetaldehyde [extracellular space] <-> 4-Hydroxyphenylacetaldehyde [periplasm]
   Genes: phoE [b0241] or ompF [b0929] or ompN [b1377] or ompC [b2215]

27. LalaDgluMdapDala (pentapeptide) transport via diffusion (extracellular to periplasm)
   L-alanine-D-glutamate-meso-2,6-diaminoheptanedioate-D-alanine [extracellular space] <-> L-alanine-D-glutamate-meso-2,6-diaminoheptanedioate-D-alanine [periplasm]
   Genes: phoE [b0241] or ompF [b0929] or ompN [b1377] or ompC [b2215]

28. 5-Dehydro-D-gluconate transport via diffusion (extracellular to periplasm)
   5-Dehydro-D-gluconate [extracellular space] <-> 5-Dehydro-D-gluconate [periplasm]
   Genes: phoE [b0241] or ompF [b0929] or ompN [b1377] or ompC [b2215]

29. Agmatine transport via diffusion (extracellular to periplasm)
   Agmatine [extracellular space] <-> Agmatine [periplasm]
   Genes: phoE [b0241] or ompF [b0929] or ompN [b1377] or ompC [b2215]

30. O-Acetyl-L-serine transport via diffusion (extracellular to periplasm)
   O-Acetyl-L-serine [extracellular space] <-> O-Acetyl-L-serine [periplasm]
   Genes: phoE [b0241] or ompF [b0929] or ompN [b1377] or ompC [b2215]

31. Acetate transport via diffusion (extracellular to periplasm)
   Acetate [extracellular space] <-> Acetate [periplasm]
   Genes: phoE [b0241] or ompF [b0929] or ompN [b1377] or ompC [b2215]

32. Alpha-ketoglutarate transport via diffusion (extracellular to periplasm)
   2-Oxoglutarate [extracellular space] <-> 2-Oxoglutarate [periplasm]
   Genes: phoE [b0241] or ompF [b0929] or ompN [b1377] or ompC [b2215]

33. Adenine transport via diffusion (extracellular to periplasm)
   Adenine [extracellular space] <-> Adenine [periplasm]
   Genes: phoE [b0241] or ompF [b0929] or ompN [b1377] or ompC [b2215]

34. D-alanyl-D-alanine (DalaDala) transport via diffusion (extracellular to periplasm)
   D-Alanyl-D-alanine [extracellular space] <-> D-Alanyl-D-alanine [periplasm]
   Genes: phoE [b0241] or ompF [b0929] or ompN [b1377] or ompC [b2215]

35. L-alanine transport via diffusion (extracellular to periplasm)
   L-Alanine [extracellular space] <-> L-Alanine [periplasm]
   Genes: phoE [b0241] or ompF [b0929] or ompN [b1377] or ompC [b2215]

36. Allantoin transport via diffusion (extracellular to periplasm)
   Allantoin [extracellular space] <-> Allantoin [periplasm]
   Genes: phoE [b0241] or ompF [b0929] or ompN [b1377] or ompC [b2215]

37. Allose transport via diffusion (extracellular to periplasm)
   D-Allose [extracellular space] <-> D-Allose [periplasm]
   Genes: phoE [b0241] or ompF [b0929] or ompN [b1377] or ompC [b2215]

38. L-ascorbate transport via diffusion (extracellular to periplasm)
   L-Ascorbate [extracellular space] <-> L-Ascorbate [periplasm]
   Genes: phoE [b0241] or ompF [b0929] or ompN [b1377] or ompC [b2215]

39. L-asparagine transport via diffusion (extracellular to periplasm)
   L-Asparagine [extracellular space] <-> L-Asparagine [periplasm]
   Genes: phoE [b0241] or ompF [b0929] or ompN [b1377] or ompC [b2215]

40. Arsenite transport via diffusion (extracellular to periplasm)
   Arsenite [extracellular space] <-> Arsenite [periplasm]
   Genes: phoE [b0241] or ompF [b0929] or ompN [b1377] or ompC [b2215]

41. AMP transport via diffusion (extracellular to periplasm)
   AMP C10H12N5O7P [extracellular space] <-> AMP C10H12N5O7P [periplasm]
   Genes: phoE [b0241] or ompF [b0929] or ompN [b1377] or ompC [b2215]

42. GlcNAc-anhMurNAc transport via diffusion (extracellular to periplasm)
   N-Acetyl-D-glucosamine(anhydrous)N-Acetylmuramic acid [extracellular space] <-> N-Acetyl-D-glucosamine(anhydrous)N-Acetylmuramic acid [periplasm]
   Genes: phoE [b0241] or ompF [b0929] or ompN [b1377] or ompC [b2215]

43. L-aspartate transport via diffusion (extracellular to periplasm)
   L-Aspartate [extracellular space] <-> L-Aspartate [periplasm]
   Genes: phoE [b0241] or ompF [b0929] or ompN [b1377] or ompC [b2215]

44. Cadmium (Cd+2) transport via diffusion (extracellular to periplasm)
   Cadmium [extracellular space] <-> Cadmium [periplasm]
   Genes: phoE [b0241] or ompF [b0929] or ompN [b1377] or ompC [b2215]

45. Beta-alanine transport via diffusion (extracellular to periplasm)
   Beta-Alanine [extracellular space] <-> Beta-Alanine [periplasm]
   Genes: phoE [b0241] or ompF [b0929] or ompN [b1377] or ompC [b2215]

46. Biotin transport via diffusion (extracellular to periplasm)
   Biotin [extracellular space] <-> Biotin [periplasm]
   Genes: phoE [b0241] or ompF [b0929] or ompN [b1377] or ompC [b2215]

47. Butanesulfonate transport via diffusion (extracellular to periplasm)
   Butanesulfonate [extracellular space] <-> Butanesulfonate [periplasm]
   Genes: phoE [b0241] or ompF [b0929] or ompN [b1377] or ompC [b2215]

48. L-Cysteinylglycine transport via diffusion (extracellular to periplasm)
   Cys Gly C5H10N2O3S [extracellular space] <-> Cys Gly C5H10N2O3S [periplasm]
   Genes: phoE [b0241] or ompF [b0929] or ompN [b1377] or ompC [b2215]

49. Choline transport via diffusion (extracellular to periplasm)
   Choline C5H14NO [extracellular space] <-> Choline C5H14NO [periplasm]
   Genes: phoE [b0241] or ompF [b0929] or ompN [b1377] or ompC [b2215]

50. Butyrate transport via diffusion (extracellular to periplasm)
   Butyrate (n-C4:0) [extracellular space] <-> Butyrate (n-C4:0) [periplasm]
   Genes: phoE [b0241] or ompF [b0929] or ompN [b1377] or ompC [b2215]

51. Calcium (Ca+2) transport via diffusion (extracellular to periplasm), EC 3.6.3.8
   Calcium [extracellular space] <-> Calcium [periplasm]
   Genes: phoE [b0241] or ompF [b0929] or ompN [b1377] or ompC [b2215]

52. Chitobiose transport via diffusion (extracellular to periplasm)
   N,N'-diacetylchitobiose [extracellular space] <-> N,N'-diacetylchitobiose [periplasm]
   Genes: phoE [b0241] or ompF [b0929] or ompN [b1377] or ompC [b2215]

53. Citrate transport via diffusion (extracellular to periplasm)
   Citrate [extracellular space] <-> Citrate [periplasm]
   Genes: phoE [b0241] or ompF [b0929] or ompN [b1377] or ompC [b2215]

54. Chloride (Cl-1) transport via diffusion (extracellular to periplasm)
   Chloride [extracellular space] <-> Chloride [periplasm]
   Genes: phoE [b0241] or ompF [b0929] or ompN [b1377] or ompC [b2215]

55. CMP transport via diffusion (extracellular to periplasm)
   CMP C9H12N3O8P [extracellular space] <-> CMP C9H12N3O8P [periplasm]
   Genes: phoE [b0241] or ompF [b0929] or ompN [b1377] or ompC [b2215]

56. Chloramphenicol transport via diffusion (extracellular to periplasm)
   Chloramphenicol [extracellular space] <-> Chloramphenicol [periplasm]
   Genes: phoE [b0241] or ompF [b0929] or ompN [b1377] or ompC [b2215]

57. CO2 transport via diffusion (extracellular to periplasm)
   CO2 [extracellular space] <-> CO2 [periplasm]
   Genes: phoE [b0241] or ompF [b0929] or ompN [b1377] or ompC [b2215]

58. Cobalt (Co+2) transport via diffusion (extracellular to periplasm)
   Co2+ [extracellular space] <-> Co2+ [periplasm]
   Genes: phoE [b0241] or ompF [b0929] or ompN [b1377] or ompC [b2215]

59. Cyanide transport via diffusion (extracellular to periplasm)
   Hydrogen cyanide [extracellular space] <-> Hydrogen cyanide [periplasm]
   Genes: phoE [b0241] or ompF [b0929] or ompN [b1377] or ompC [b2215]

60. Cyanate transport via diffusion (extracellular to periplasm)
   Cyanate [extracellular space] <-> Cyanate [periplasm]
   Genes: phoE [b0241] or ompF [b0929] or ompN [b1377] or ompC [b2215]

61. D-cysteine transport via diffusion (extracellular to periplasm)
   D-Cysteine [extracellular space] <-> D-Cysteine [periplasm]
   Genes: phoE [b0241] or ompF [b0929] or ompN [b1377] or ompC [b2215]

62. L-cysteine transport via diffusion (extracellular to periplasm)
   L-Cysteine [extracellular space] <-> L-Cysteine [periplasm]
   Genes: phoE [b0241] or ompF [b0929] or ompN [b1377] or ompC [b2215]

63. D-carnitine transport via diffusion (extracellular to periplasm)
   D-Carnitine [extracellular space] <-> D-Carnitine [periplasm]
   Genes: phoE [b0241] or ompF [b0929] or ompN [b1377] or ompC [b2215]

64. L-carnitine transport via diffusion (extracellular to periplasm)
   L-Carnitine [extracellular space] <-> L-Carnitine [periplasm]
   Genes: phoE [b0241] or ompF [b0929] or ompN [b1377] or ompC [b2215]

65. Cytidine transport via diffusion (extracellular to periplasm)
   Cytidine [extracellular space] <-> Cytidine [periplasm]
   Genes: phoE [b0241] or ompF [b0929] or ompN [b1377] or ompC [b2215]

66. Cytosine transport via diffusion (extracellular to periplasm)
   Cytosine [extracellular space] <-> Cytosine [periplasm]
   Genes: phoE [b0241] or ompF [b0929] or ompN [b1377] or ompC [b2215]

67. D-lactate transport via diffusion (extracellular to periplasm)
   D-Lactate [extracellular space] <-> D-Lactate [periplasm]
   Genes: phoE [b0241] or ompF [b0929] or ompN [b1377] or ompC [b2215]

68. Copper (Cu+2) transport via diffusion (extracellular to periplasm)
   Copper [extracellular space] <-> Copper [periplasm]
   Genes: phoE [b0241] or ompF [b0929] or ompN [b1377] or ompC [b2215]

69. Copper (Cu+1) transport via diffusion (extracellular to periplasm)
   Cu+ [extracellular space] <-> Cu+ [periplasm]
   Genes: phoE [b0241] or ompF [b0929] or ompN [b1377] or ompC [b2215]

70. D-Alanine transport via diffusion (extracellular to periplasm)
   D-Alanine [extracellular space] <-> D-Alanine [periplasm]
   Genes: phoE [b0241] or ompF [b0929] or ompN [b1377] or ompC [b2215]

71. DAMP transport via diffusion (extracellular to periplasm)
   DAMP C10H12N5O6P [extracellular space] <-> DAMP C10H12N5O6P [periplasm]
   Genes: phoE [b0241] or ompF [b0929] or ompN [b1377] or ompC [b2215]

72. 2-dehydro-3-deoxy-D-gluconate transport via diffusion (extracellular to periplasm)
   2-Dehydro-3-deoxy-D-gluconate [extracellular space] <-> 2-Dehydro-3-deoxy-D-gluconate [periplasm]
   Genes: phoE [b0241] or ompF [b0929] or ompN [b1377] or ompC [b2215]

73. 1,5-Diaminopentane transport via diffusion (extracellular to periplasm)
   1,5-Diaminopentane [extracellular space] <-> 1,5-Diaminopentane [periplasm]
   Genes: phoE [b0241] or ompF [b0929] or ompN [b1377] or ompC [b2215]

74. DGMP transport via diffusion (extracellular to periplasm)
   DGMP C10H12N5O7P [extracellular space] <-> DGMP C10H12N5O7P [periplasm]
   Genes: phoE [b0241] or ompF [b0929] or ompN [b1377] or ompC [b2215]

75. Deoxyguanosine transport via diffusion (extracellular to periplasm)
   Deoxyguanosine [extracellular space] <-> Deoxyguanosine [periplasm]
   Genes: phoE [b0241] or ompF [b0929] or ompN [b1377] or ompC [b2215]

76. Arbutin transport via diffusion (extracellular to periplasm)
   Arbutin C12H16O7 [extracellular space] -> Arbutin C12H16O7 [periplasm]
   Genes: phoE [b0241] or ompF [b0929] or ompN [b1377] or ompC [b2215]

77. Decanoate transport via diffusion (extracellular to periplasm)
   Decanoate (n-C10:0) [extracellular space] <-> Decanoate (n-C10:0) [periplasm]
   Genes: phoE [b0241] or ompF [b0929] or ompN [b1377] or ompC [b2215]

78. Dihydroxyacetone transport via diffusion (extracellular to periplasm)
   Dihydroxyacetone [extracellular space] <-> Dihydroxyacetone [periplasm]
   Genes: phoE [b0241] or ompF [b0929] or ompN [b1377] or ompC [b2215]

79. DCMP transport via diffusion (extracellular to periplasm)
   DCMP C9H12N3O7P [extracellular space] <-> DCMP C9H12N3O7P [periplasm]
   Genes: phoE [b0241] or ompF [b0929] or ompN [b1377] or ompC [b2215]

80. L-arabinose transport via diffusion (extracellular to periplasm)
   L-Arabinose [extracellular space] <-> L-Arabinose [periplasm]
   Genes: phoE [b0241] or ompF [b0929] or ompN [b1377] or ompC [b2215]

81. Dopamine transport via diffusion (extracellular to periplasm)
   Dopamine [extracellular space] <-> Dopamine [periplasm]
   Genes: phoE [b0241] or ompF [b0929] or ompN [b1377] or ompC [b2215]

82. Doxorubicin transport via diffusion (extracellular to periplasm)
   Doxorubicin [extracellular space] <-> Doxorubicin [periplasm]
   Genes: phoE [b0241] or ompF [b0929] or ompN [b1377] or ompC [b2215]

83. D-serine transport via diffusion (extracellular to periplasm)
   D-Serine [extracellular space] <-> D-Serine [periplasm]
   Genes: phoE [b0241] or ompF [b0929] or ompN [b1377] or ompC [b2215]

84. DIMP transport via diffusion (extracellular to periplasm)
   DIMP C10H12N4O7P [extracellular space] <-> DIMP C10H12N4O7P [periplasm]
   Genes: phoE [b0241] or ompF [b0929] or ompN [b1377] or ompC [b2215]

85. Deoxyinosine transport via diffusion (extracellular to periplasm)
   Deoxyinosine [extracellular space] <-> Deoxyinosine [periplasm]
   Genes: phoE [b0241] or ompF [b0929] or ompN [b1377] or ompC [b2215]

86. DTMP transport via diffusion (extracellular to periplasm)
   DTMP C10H13N2O8P [extracellular space] <-> DTMP C10H13N2O8P [periplasm]
   Genes: phoE [b0241] or ompF [b0929] or ompN [b1377] or ompC [b2215]

87. DUMP transport via diffusion (extracellular to periplasm)
   DUMP C9H11N2O8P [extracellular space] <-> DUMP C9H11N2O8P [periplasm]
   Genes: phoE [b0241] or ompF [b0929] or ompN [b1377] or ompC [b2215]

88. L-arginine transport via diffusion (extracellular to periplasm)
   L-Arginine [extracellular space] <-> L-Arginine [periplasm]
   Genes: phoE [b0241] or ompF [b0929] or ompN [b1377] or ompC [b2215]

89. Dimethyl sulfoxide transport via diffusion (extracellular to periplasm)
   Dimethyl sulfoxide [extracellular space] <-> Dimethyl sulfoxide [periplasm]
   Genes: phoE [b0241] or ompF [b0929] or ompN [b1377] or ompC [b2215]

90. Dimethyl sulfide transport via diffusion (extracellular to periplasm)
   Dimethyl sulfide [extracellular space] <-> Dimethyl sulfide [periplasm]
   Genes: phoE [b0241] or ompF [b0929] or ompN [b1377] or ompC [b2215]

91. Ethanolamine transport via diffusion (extracellular)
   Ethanolamine [extracellular space] <-> Ethanolamine [periplasm]
   Genes: phoE [b0241] or ompF [b0929] or ompN [b1377] or ompC [b2215]

92. Ethanesulfonate transport via diffusion (extracellular to periplasm)
   Ethanesulfonate [extracellular space] <-> Ethanesulfonate [periplasm]
   Genes: phoE [b0241] or ompF [b0929] or ompN [b1377] or ompC [b2215]

93. Ethanol transport via diffusion (extracellular to periplasm)
   Ethanol [extracellular space] <-> Ethanol [periplasm]
   Genes: phoE [b0241] or ompF [b0929] or ompN [b1377] or ompC [b2215]

94. Fructose 6-phosphate transport via diffusion (extracellular to periplasm)
   D-Fructose 6-phosphate [extracellular space] <-> D-Fructose 6-phosphate [periplasm]
   Genes: phoE [b0241] or ompF [b0929] or ompN [b1377] or ompC [b2215]

95. Formate transport via diffusion (extracellular to periplasm)
   Formate [extracellular space] <-> Formate [periplasm]
   Genes: phoE [b0241] or ompF [b0929] or ompN [b1377] or ompC [b2215]

96. Fructoselysine transporter via diffusion (extracellular)
   Fructoselysine [extracellular space] <-> Fructoselysine [periplasm]
   Genes: phoE [b0241] or ompF [b0929] or ompN [b1377] or ompC [b2215]

97. D-fructuronate transport via diffusion (extracellular)
   D-Fructuronate [extracellular space] <-> D-Fructuronate [periplasm]
   Genes: phoE [b0241] or ompF [b0929] or ompN [b1377] or ompC [b2215]

98. D-fructose transport via diffusion (extracellular to periplasm)
   D-Fructose [extracellular space] <-> D-Fructose [periplasm]
   Genes: phoE [b0241] or ompF [b0929] or ompN [b1377] or ompC [b2215]

99. L-fucose transport via diffusion (extracellular to periplasm)
   L-Fucose [extracellular space] <-> L-Fucose [periplasm]
   Genes: phoE [b0241] or ompF [b0929] or ompN [b1377] or ompC [b2215]

100. Fumarate transport via diffusion (extracellular to periplasm)
   Fumarate [extracellular space] <-> Fumarate [periplasm]
   Genes: phoE [b0241] or ompF [b0929] or ompN [b1377] or ompC [b2215]

101. Fusidic acid transport via diffusion (extracellular to periplasm)
   Fusidic acid [extracellular space] <-> Fusidic acid [periplasm]
   Genes: phoE [b0241] or ompF [b0929] or ompN [b1377] or ompC [b2215]

102. D-glucose 1-phosphate transport via diffusion
   D-Glucose 1-phosphate [extracellular space] <-> D-Glucose 1-phosphate [periplasm]
   Genes: phoE [b0241] or ompF [b0929] or ompN [b1377] or ompC [b2215]

103. Formaldehyde transport via diffusion (extracellular to periplasm)
   Formaldehyde [extracellular space] <-> Formaldehyde [periplasm]
   Genes: phoE [b0241] or ompF [b0929] or ompN [b1377] or ompC [b2215]

104. Glycero-3-phosphocholine transport via diffusion (extracellular to periplasm)
   Sn-Glycero-3-phosphocholine [extracellular space] <-> Sn-Glycero-3-phosphocholine [periplasm]
   Genes: phoE [b0241] or ompF [b0929] or ompN [b1377] or ompC [b2215]

105. Glycero-3-phosphoethanolamine transport via diffusion (extracellular to periplasm)
   Sn-Glycero-3-phosphoethanolamine [extracellular space] <-> Sn-Glycero-3-phosphoethanolamine [periplasm]
   Genes: phoE [b0241] or ompF [b0929] or ompN [b1377] or ompC [b2215]

106. Glycerophoglycerol transport via diffusion (extracellular to periplasm)
   Glycerophosphoglycerol [extracellular space] <-> Glycerophosphoglycerol [periplasm]
   Genes: phoE [b0241] or ompF [b0929] or ompN [b1377] or ompC [b2215]

107. Glycero-3-phospho-1-inositol transport via diffusion (extracellular to periplasm)
   Sn-Glycero-3-phospho-1-inositol [extracellular space] <-> Sn-Glycero-3-phospho-1-inositol [periplasm]
   Genes: phoE [b0241] or ompF [b0929] or ompN [b1377] or ompC [b2215]

108. Glycerophosphserine transport via diffusion (extracellular to periplasm)
   Glycerophosphoserine [extracellular space] <-> Glycerophosphoserine [periplasm]
   Genes: phoE [b0241] or ompF [b0929] or ompN [b1377] or ompC [b2215]

109. Iron (II) transport via diffusion (extracellular to periplasm)
   Fe2+ [extracellular space] <-> Fe2+ [periplasm]
   Genes: phoE [b0241] or ompF [b0929] or ompN [b1377] or ompC [b2215]

110. Glucose 6-phosphate transport via diffusion (extracellular to periplasm)
   D-Glucose 6-phosphate [extracellular space] <-> D-Glucose 6-phosphate [periplasm]
   Genes: phoE [b0241] or ompF [b0929] or ompN [b1377] or ompC [b2215]

111. D-galactose 1-phosphate transport via diffusion (extracellular to periplasm)
   Alpha-D-Galactose 1-phosphate [extracellular space] <-> Alpha-D-Galactose 1-phosphate [periplasm]
   Genes: phoE [b0241] or ompF [b0929] or ompN [b1377] or ompC [b2215]

112. Beta D-galactose transport via diffusion (extracellular to periplasm)
   Beta D-Galactose [extracellular space] <-> Beta D-Galactose [periplasm]
   Genes: phoE [b0241] or ompF [b0929] or ompN [b1377] or ompC [b2215]

113. D-gluconate transport via diffusion (extracellular to periplasm)
   D-Gluconate [extracellular space] <-> D-Gluconate [periplasm]
   Genes: phoE [b0241] or ompF [b0929] or ompN [b1377] or ompC [b2215]

114. L-galactonate transport via diffusion (extracellular to periplasm)
   L-Galactonate [extracellular space] <-> L-Galactonate [periplasm]
   Genes: phoE [b0241] or ompF [b0929] or ompN [b1377] or ompC [b2215]

115. D-galactonate transport via diffusion (extracellular to periplasm)
   D-Galactonate [extracellular space] <-> D-Galactonate [periplasm]
   Genes: phoE [b0241] or ompF [b0929] or ompN [b1377] or ompC [b2215]

116. D-galactarte transport via diffusion (extracellular to periplasm)
   D-Galactarate [extracellular space] <-> D-Galactarate [periplasm]
   Genes: phoE [b0241] or ompF [b0929] or ompN [b1377] or ompC [b2215]

117. D-glucarate transport via diffusion (extracellular to periplasm)
   D-Glucarate [extracellular space] <-> D-Glucarate [periplasm]
   Genes: phoE [b0241] or ompF [b0929] or ompN [b1377] or ompC [b2215]

118. D-glucuronate 1-phosphate transport via diffusion (extracellular to periplasm)
   D-Glucuronate 1-phosphate [extracellular space] <-> D-Glucuronate 1-phosphate [periplasm]
   Genes: phoE [b0241] or ompF [b0929] or ompN [b1377] or ompC [b2215]

119. Galactitol transport via diffusion (extracellular to periplasm)
   Galactitol [extracellular space] <-> Galactitol [periplasm]
   Genes: phoE [b0241] or ompF [b0929] or ompN [b1377] or ompC [b2215]

120. D-glucuronat transport via diffusion (extracellular to periplasm)
   D-Glucuronate [extracellular space] <-> D-Glucuronate [periplasm]
   Genes: phoE [b0241] or ompF [b0929] or ompN [b1377] or ompC [b2215]

121. D-galacturonate transport via diffusion (extracellular to periplasm)
   D-Galacturonate [extracellular space] <-> D-Galacturonate [periplasm]
   Genes: phoE [b0241] or ompF [b0929] or ompN [b1377] or ompC [b2215]

122. Glucose transport via diffusion (extracellular to periplasm)
   D-Glucose [extracellular space] <-> D-Glucose [periplasm]
   Genes: phoE [b0241] or ompF [b0929] or ompN [b1377] or ompC [b2215]

123. L-glutamine transport via diffusion (extracellular to periplasm)
   L-Glutamine [extracellular space] <-> L-Glutamine [periplasm]
   Genes: phoE [b0241] or ompF [b0929] or ompN [b1377] or ompC [b2215]

124. D-galactose transport via diffusion (extracellular to periplasm)
   D-Galactose [extracellular space] <-> D-Galactose [periplasm]
   Genes: phoE [b0241] or ompF [b0929] or ompN [b1377] or ompC [b2215]

125. D-glucosamine 6-phosphate transport via diffusion (extracellular to periplasm)
   D-Glucosamine 6-phosphate [extracellular space] <-> D-Glucosamine 6-phosphate [periplasm]
   Genes: phoE [b0241] or ompF [b0929] or ompN [b1377] or ompC [b2215]

126. D-glucosamine transport via diffusion (extracellular to periplasm)
   D-Glucosamine [extracellular space] <-> D-Glucosamine [periplasm]
   Genes: phoE [b0241] or ompF [b0929] or ompN [b1377] or ompC [b2215]

127. Gamma-butyrobetaine transport via diffusion (extracellular to periplasm)
   Gamma-butyrobetaine [extracellular space] <-> Gamma-butyrobetaine [periplasm]
   Genes: phoE [b0241] or ompF [b0929] or ompN [b1377] or ompC [b2215]

128. L-glutamate transport via diffusion (extracellular to periplasm)
   L-Glutamate [extracellular space] <-> L-Glutamate [periplasm]
   Genes: phoE [b0241] or ompF [b0929] or ompN [b1377] or ompC [b2215]

129. Glyceraldehyde transport via diffusion (extracellular to periplasm)
   D-Glyceraldehyde [extracellular space] <-> D-Glyceraldehyde [periplasm]
   Genes: phoE [b0241] or ompF [b0929] or ompN [b1377] or ompC [b2215]

130. GDP transport via diffusion (extracellular to periplasm)
   GDP C10H12N5O11P2 [extracellular space] <-> GDP C10H12N5O11P2 [periplasm]
   Genes: phoE [b0241] or ompF [b0929] or ompN [b1377] or ompC [b2215]

131. Iron (III) transport via diffusion (extracellular to periplasm)
   Iron (Fe3+) [extracellular space] <-> Iron (Fe3+) [periplasm]
   Genes: phoE [b0241] or ompF [b0929] or ompN [b1377] or ompC [b2215]

132. Glycine betaine transport via diffusion (extracellular to periplasm)
   Glycine betaine [extracellular space] <-> Glycine betaine [periplasm]
   Genes: phoE [b0241] or ompF [b0929] or ompN [b1377] or ompC [b2215]

133. Glycerol-2-phosphate transport via diffusion (extracellular to periplasm)
   Glycerol 2-phosphate [extracellular space] <-> Glycerol 2-phosphate [periplasm]
   Genes: phoE [b0241] or ompF [b0929] or ompN [b1377] or ompC [b2215]

Subsystem: Transport, Outer Membrane Porin